Peptidoglycan biosynthesis in Lacticaseibacillus paracasei subsp. paracasei Lpp74
Subsystem of Lactobacillus paracasei subsp. paracasei Lpp74 (Tjmoutinho/Lactobacillus), a genome-scale metabolic model of Lacticaseibacillus paracasei subsp. paracasei Lpp74. It holds 7 reactions and 5 genes.
The model file names no subsystems; reactions are grouped by the subsystem or pathway that their identifiers have in BiGG, VMH, KEGG or MetaCyc, so a group may be only a fragment of its pathway.

1. UDP-N-acetylmuramoyl-L-alanyl-D-glutamate:L-lysine gamma-ligase (ADP-forming), EC 6.3.2.7
   ATP + L-Lysine + UDP-N-acetylmuramoyl-L-alanyl-D-glutamate ⇌ ADP + Phosphate + H+ + UDP-N-acetylmuramoyl-L-alanyl-D-glutamyl-L-lysine  (cytosol)
   Genes: 1256199_._3_._peg_._13

2. Undecaprenyl-diphosphate phosphohydrolase, EC 3.6.1.27
   H2O + Bactoprenyl diphosphate → Phosphate + 2 H+ + Undecaprenylphosphate  (cytosol)
   Genes: 1256199_._3_._peg_._703

3. UDPMurAc(oyl-L-Ala-D-gamma-Glu-L-Lys-D-Ala-D-Ala):undecaprenyl-phosphate phospho-N-acetylmuramoyl-pentapeptide-transferase, EC 2.7.8.13
   Undecaprenylphosphate + UDPMurAc(oyl-L-Ala-D-gamma-Glu-L-Lys-D-Ala-D-Ala) ⇌ UMP + MurAc(oyl-L-Ala-D-gamma-Glu-L-Lys-D-Ala-D-Ala)-diphospho- undecaprenol  (cytosol)
   Genes: 1256199_._3_._peg_._1258

4. UDP-N-acetylmuramoyl-L-alanyl-gamma-D-glutamyl-meso-2,6-diaminopimeloyl-D-alanyl-D-alanine:undecaprenyl-phosphate phospho-N-acetylmuramoyl-pentapeptide-transferase, EC 2.7.8.13
   Undecaprenylphosphate + UDP-N-acetylmuramoyl-L-alanyl-D-glutamyl-6-carboxy-L-lysyl-D-alanyl- D-alanine ⇌ UMP + Undecaprenyl-diphospho-N-acetylmuramoyl-L-alanyl-D-glutamyl-meso-2-6-diaminopimeloyl-D-alanyl-D-alanine  (cytosol)
   Genes: 1256199_._3_._peg_._1258

5. UDP-N-acetyl-D-glucosamine:undecaprenyl-diphospho-N-acetylmuramoyl-L-alanyl-gamma-D-glutamyl-meso-2,6-diaminopimeloyl-D-alanyl-D-alanine 4-beta-N-acetylglucosaminlytransferase, EC 2.4.1.227
   UDP-N-acetylglucosamine + Undecaprenyl-diphospho-N-acetylmuramoyl-L-alanyl-D-glutamyl-meso-2-6-diaminopimeloyl-D-alanyl-D-alanine ⇌ UDP + Undecaprenyl-diphospho-N-acetylmuramoyl--N-acetylglucosamine-L-ala-D-glu-meso-2-6-diaminopimeloyl-D-ala-D-ala  (cytosol)
   Genes: 1256199_._3_._peg_._1256

6. UDP-N-acetyl-D-glucosamine:N-acetyl-alpha-D-muramyl(oyl-L-Ala-gamma-D-Glu-L-Lys-D-Ala-D-Ala)-diphosphoundecaprenol 4-beta-N-acetylglucosaminlytransferase, EC 2.4.1.227
   UDP-N-acetylglucosamine + MurAc(oyl-L-Ala-D-gamma-Glu-L-Lys-D-Ala-D-Ala)-diphospho- undecaprenol ⇌ UDP + Undecaprenyl-diphospho-N-acetylmuramoyl-(N-acetylglucosamine)-L-alanyl-gamma-D-glutamyl-L-lysyl-D-alanyl-D-alanine  (cytosol)
   Genes: 1256199_._3_._peg_._1256

7. Undecaprenyl-diphospho-N-acetylmuramoyl-(N-acetylglucosamine)-L-alanyl-gamma-D-glutamyl-L-lysyl-D-alanyl-D-alanine:ammonia ligase (ADP-forming), EC 6.3.5.-
   ATP + NH3 + Undecaprenyl-diphospho-N-acetylmuramoyl-(N-acetylglucosamine)-L-alanyl-gamma-D-glutamyl-L-lysyl-D-alanyl-D-alanine → ADP + Phosphate + H+ + Undecaprenyl-diphospho-N-acetylmuramoyl-(N-acetylglucosamine)-L-alanyl-D-isoglutaminyl-L-lysyl-D-alanyl-D-alanine  (cytosol)
   Genes: 1256199_._3_._peg_._2407